One subsystem of EMBL GEMs Anaerococcus obesiensis ph10, a genome-scale metabolic model of Anaerococcus obesiensis ph10: 4 reactions.
The model file names no subsystems; reactions are grouped by the subsystem or pathway that their identifiers have in BiGG, VMH, KEGG or MetaCyc, so a group may be only a fragment of its pathway.

1. Ketogluconate transport via diffusion  extracellular to periplasm
   2-Dehydro-D-gluconate [extracellular space] ⇌ 2-Dehydro-D-gluconate [periplasm]

2. 3OXOADPt LPAREN ex RPAREN
   3-Oxoadipate [extracellular space] ⇌ 3-Oxoadipate [periplasm]

3. Guanine transport via diffusion (extracellular to periplasm)
   Guanine [extracellular space] ⇌ Guanine [periplasm]

4. 4-hydroxyphenylacetate transport via diffusion (extracellular to periplasm)
   4-Hydroxyphenylacetate [extracellular space] ⇌ 4-Hydroxyphenylacetate [periplasm]

Subsystem: Transport, Outer Membrane